One subsystem of KBase model GCF_000785495.1, a genome-scale metabolic model of Pimelobacter simplex: 3 reactions and 4 genes.
The model file names no subsystems; reactions are grouped by the subsystem or pathway that their identifiers have in BiGG, VMH, KEGG or MetaCyc, so a group may be only a fragment of its pathway.

1. 3-Hydroxy-L-kynurenine hydrolase, EC 3.7.1.3
   H2O + 3-Hydroxy-L-kynurenine => L-Alanine + H+ + 3-Hydroxyanthranilate  (cytosol)
   Genes: KR76_RS14545 and KR76_RS18140

2. Indole-3-acetamide amidohydrolase, EC 3.5.1.4
   H2O + Indole-3-acetamide => NH3 + Indoleacetate  (cytosol)
   Genes: KR76_RS25820

3. L-tryptophan:oxygen 2,3-oxidoreductase (decyclizing), EC 1.13.11.11, 1.13.11.52
   O2 + L-Tryptophan => N-Formylkynurenine  (cytosol)
   Genes: KR76_RS18135

Genes: KR76_RS14545, KR76_RS18140, KR76_RS25820, KR76_RS18135

Subsystem: Tryptophan metabolism